A KEGG organism pathway
Organism: Streptococcus australis (Prokaryotes > Bacteria > Bacilli > Streptococcus) (part 1 of 2)
Projected from a reference pathway through KEGG orthologs, so not all of it need apply to this organism.

Reaction sequence 1
(1) Pyruvate <=> (S)-2-Acetolactate. (S)-2-Acetolactate + CO2 <=> 2 Pyruvate (R00226, EC 2.2.1.6). Catalysed by acetolactate synthase I/II/III large subunit: ilvB (NCTC3168_00362); acetolactate synthase I/III small subunit: ilvH (NCTC3168_00361).
(2) (S)-2-Acetolactate <=> 3-Hydroxy-3-methyl-2-oxobutanoic acid (R05071, EC 1.1.1.86). Catalysed by ketol-acid reductoisomerase: ilvC (NCTC3168_00360).
(3) 3-Hydroxy-3-methyl-2-oxobutanoic acid <=> (R)-2,3-Dihydroxy-3-methylbutanoate. (R)-2,3-Dihydroxy-3-methylbutanoate + NADP+ <=> 3-Hydroxy-3-methyl-2-oxobutanoic acid + NADPH + H+ (R04440, EC 1.1.1.86). Catalysed by ketol-acid reductoisomerase: ilvC.
- Alternative to steps 2-3: (S)-2-Acetolactate => (R)-2,3-Dihydroxy-3-methylbutanoate. (R)-2,3-Dihydroxy-3-methylbutanoate + NADP+ <=> (S)-2-Acetolactate + NADPH + H+ (R04439, EC 1.1.1.86). Catalysed by ketol-acid reductoisomerase: ilvC.
(4) (R)-2,3-Dihydroxy-3-methylbutanoate <=> 3-Methyl-2-oxobutanoic acid. (R)-2,3-Dihydroxy-3-methylbutanoate <=> 3-Methyl-2-oxobutanoic acid + H2O (R04441, EC 4.2.1.9). Catalysed by dihydroxy-acid dehydratase: ilvD (NCTC3168_00665).
(5) 3-Methyl-2-oxobutanoic acid <=> L-Valine. L-Valine + 2-Oxoglutarate <=> 3-Methyl-2-oxobutanoic acid + L-Glutamate (R01214, EC 2.6.1.42). Catalysed by branched-chain amino acid aminotransferase: ilvE (NCTC3168_01766).
(6) New starting compound: 2-Oxobutanoate <=> (S)-2-Aceto-2-hydroxybutanoate. Pyruvate + 2-Oxobutanoate <=> (S)-2-Aceto-2-hydroxybutanoate + CO2 (R08648, EC 2.2.1.6). Catalysed by acetolactate synthase I/II/III large subunit: ilvB; acetolactate synthase I/III small subunit: ilvH.
(7) (S)-2-Aceto-2-hydroxybutanoate <=> (R)-3-Hydroxy-3-methyl-2-oxopentanoate (R05069, EC 1.1.1.86). Catalysed by ketol-acid reductoisomerase: ilvC.
(8) (R)-3-Hydroxy-3-methyl-2-oxopentanoate <=> (R)-2,3-Dihydroxy-3-methylpentanoate. (R)-2,3-Dihydroxy-3-methylpentanoate + NADP+ <=> (R)-3-Hydroxy-3-methyl-2-oxopentanoate + NADPH + H+ (R05068, EC 1.1.1.86). Catalysed by ketol-acid reductoisomerase: ilvC.
(9) (R)-2,3-Dihydroxy-3-methylpentanoate <=> (S)-3-Methyl-2-oxopentanoic acid. (R)-2,3-Dihydroxy-3-methylpentanoate <=> (S)-3-Methyl-2-oxopentanoic acid + H2O (R05070, EC 4.2.1.9). Catalysed by dihydroxy-acid dehydratase: ilvD.
(10) (S)-3-Methyl-2-oxopentanoic acid <=> L-Isoleucine. L-Isoleucine + 2-Oxoglutarate <=> (S)-3-Methyl-2-oxopentanoic acid + L-Glutamate (R02199, EC 2.6.1.42). Catalysed by branched-chain amino acid aminotransferase: ilvE.

Reaction sequence 2
(1) Chorismate <=> Anthranilate. Chorismate + Ammonia <=> Anthranilate + Pyruvate + H2O (R00985, EC 4.1.3.27). Catalysed by anthranilate synthase component I: trpE (NCTC3168_01447); anthranilate synthase component II: trpG (NCTC3168_01448). Alternatively: Chorismate + L-Glutamine <=> Anthranilate + Pyruvate + L-Glutamate (R00986, EC 4.1.3.27). Catalysed by anthranilate synthase component I: trpE; anthranilate synthase component II: trpG.
(2) Anthranilate <=> N-(5-Phospho-D-ribosyl)anthranilate. N-(5-Phospho-D-ribosyl)anthranilate + Diphosphate <=> Anthranilate + 5-Phospho-alpha-D-ribose 1-diphosphate (R01073, EC 2.4.2.18). Catalysed by anthranilate phosphoribosyltransferase: trpD (NCTC3168_01449).
(3) N-(5-Phospho-D-ribosyl)anthranilate <=> 1-(2-Carboxyphenylamino)-1-deoxy-D-ribulose 5-phosphate (R03509, EC 5.3.1.24). Catalysed by phosphoribosylanthranilate isomerase: trpF (NCTC3168_01451).
(4) 1-(2-Carboxyphenylamino)-1-deoxy-D-ribulose 5-phosphate <=> Indoleglycerol phosphate. 1-(2-Carboxyphenylamino)-1-deoxy-D-ribulose 5-phosphate <=> Indoleglycerol phosphate + CO2 + H2O (R03508, EC 4.1.1.48). Catalysed by indole-3-glycerol phosphate synthase: trpC (NCTC3168_01450).
(5) Indoleglycerol phosphate <=> L-Tryptophan. L-Serine + Indoleglycerol phosphate <=> L-Tryptophan + D-Glyceraldehyde 3-phosphate + H2O (R02722, EC 4.2.1.20). Catalysed by tryptophan synthase alpha chain: trpA (NCTC3168_01453); tryptophan synthase beta chain: trpB_1 (NCTC3168_00197), trpB_2 (NCTC3168_01452).

Reaction sequence 3
(1) L-Aspartate <=> 4-Phospho-L-aspartate. ATP + L-Aspartate <=> ADP + 4-Phospho-L-aspartate (R00480, EC 2.7.2.4). Catalysed by aspartate kinase: lysC (NCTC3168_00332).
(2) 4-Phospho-L-aspartate <=> L-Aspartate 4-semialdehyde. L-Aspartate 4-semialdehyde + Orthophosphate + NADP+ <=> 4-Phospho-L-aspartate + NADPH + H+ (R02291, EC 1.2.1.11). Catalysed by aspartate-semialdehyde dehydrogenase: asd (NCTC3168_01732).
(3) L-Aspartate 4-semialdehyde <=> L-Homoserine. L-Homoserine + NAD+ <=> L-Aspartate 4-semialdehyde + NADH + H+ (R01773, EC 1.1.1.3). Catalysed by homoserine dehydrogenase: thrA (NCTC3168_01476). Alternatively: L-Homoserine + NADP+ <=> L-Aspartate 4-semialdehyde + NADPH + H+ (R01775, EC 1.1.1.3). Catalysed by homoserine dehydrogenase: thrA.
(4) L-Homoserine <=> O-Phospho-L-homoserine. ATP + L-Homoserine <=> ADP + O-Phospho-L-homoserine (R01771, EC 2.7.1.39). Catalysed by homoserine kinase: thrB (NCTC3168_01477).
(5) O-Phospho-L-homoserine <=> L-Threonine. O-Phospho-L-homoserine + H2O <=> L-Threonine + Orthophosphate (R01466, EC 4.2.3.1). Catalysed by threonine synthase: thrC (NCTC3168_00652).

Reaction sequence 4
(1) 3-Methyl-2-oxobutanoic acid + Acetyl-CoA <=> alpha-Isopropylmalate. alpha-Isopropylmalate + CoA <=> Acetyl-CoA + 3-Methyl-2-oxobutanoic acid + H2O (R01213, EC 2.3.3.13). Catalysed by 2-isopropylmalate synthase: leuA (NCTC3168_01785).
(2) alpha-Isopropylmalate <=> (2R,3S)-3-Isopropylmalate. alpha-Isopropylmalate <=> 2-Isopropylmaleate + H2O (R03968, EC 4.2.1.33). Catalysed by 3-isopropylmalate/(R)-2-methylmalate dehydratase large subunit: leuC (NCTC3168_01782); 3-isopropylmalate/(R)-2-methylmalate dehydratase small subunit: leuD (NCTC3168_01781). Then: (2R,3S)-3-Isopropylmalate <=> 2-Isopropylmaleate + H2O (R04001, EC 4.2.1.33). Catalysed by 3-isopropylmalate/(R)-2-methylmalate dehydratase large subunit: leuC; 3-isopropylmalate/(R)-2-methylmalate dehydratase small subunit: leuD.
(3) (2R,3S)-3-Isopropylmalate => 4-Methyl-2-oxopentanoate. (2R,3S)-3-Isopropylmalate + NAD+ <=> (2S)-2-Isopropyl-3-oxosuccinate + NADH + H+ (R04426, EC 1.1.1.85). Catalysed by 3-isopropylmalate dehydrogenase: leuB (NCTC3168_01784). Then: 4-Methyl-2-oxopentanoate + CO2 <=> (2S)-2-Isopropyl-3-oxosuccinate (R01652). Non-enzymatic.

Reaction sequence 5
(1) D-Glucose 1-phosphate <=> dTDP-glucose. dTTP + D-Glucose 1-phosphate <=> Diphosphate + dTDP-glucose (R02328, EC 2.7.7.24). Catalysed by glucose-1-phosphate thymidylyltransferase: rmlA (NCTC3168_01862).
(2) dTDP-glucose <=> dTDP-4-oxo-6-deoxy-D-glucose. dTDP-glucose <=> dTDP-4-oxo-6-deoxy-D-glucose + H2O (R06513, EC 4.2.1.46). Catalysed by dTDP-glucose 4,6-dehydratase: rmlB (NCTC3168_01860).
(3) dTDP-4-oxo-6-deoxy-D-glucose <=> dTDP-4-dehydro-beta-L-rhamnose (R06514, EC 5.1.3.13). Catalysed by dTDP-4-dehydrorhamnose 3,5-epimerase: cps19fO (NCTC3168_01861).
(4) dTDP-4-dehydro-beta-L-rhamnose <=> dTDP-L-rhamnose. dTDP-L-rhamnose + NADP+ <=> dTDP-4-dehydro-beta-L-rhamnose + NADPH + H+ (R02777, EC 1.1.1.133). Catalysed by dTDP-4-dehydrorhamnose reductase: rmlD (NCTC3168_01491).

Reaction sequence 6
(1) Dimethylallyl diphosphate + Isopentenyl diphosphate <=> Geranyl diphosphate. Dimethylallyl diphosphate + Isopentenyl diphosphate <=> Diphosphate + Geranyl diphosphate (R01658, EC 2.5.1.1). Catalysed by geranylgeranyl diphosphate synthase, type II: ispA (NCTC3168_00168).
(2) Geranyl diphosphate + Isopentenyl diphosphate <=> trans,trans-Farnesyl diphosphate. Geranyl diphosphate + Isopentenyl diphosphate <=> Diphosphate + trans,trans-Farnesyl diphosphate (R02003, EC 2.5.1.10). Catalysed by geranylgeranyl diphosphate synthase, type II: ispA.
(3) trans,trans-Farnesyl diphosphate + Isopentenyl diphosphate <=> Geranylgeranyl diphosphate. trans,trans-Farnesyl diphosphate + Isopentenyl diphosphate <=> Diphosphate + Geranylgeranyl diphosphate (R02061, EC 2.5.1.29). Catalysed by geranylgeranyl diphosphate synthase, type II: ispA.

Reaction sequence 7
(1) L-Serine <=> O-Acetyl-L-serine. L-Serine + Acetyl-CoA <=> O-Acetyl-L-serine + CoA (R00586, EC 2.3.1.30). Catalysed by serine O-acetyltransferase: cysE (NCTC3168_01038).
(2) O-Acetyl-L-serine + Hydrogen sulfide <=> L-Cysteine. O-Acetyl-L-serine + Hydrogen sulfide <=> L-Cysteine + Acetate (R00897, EC 2.5.1.47). Catalysed by cysteine synthase: cysK (NCTC3168_00249).

Reaction sequence 8 (genes listed for only part of it)
(1) L-Aspartate <=> 4-Phospho-L-aspartate. Reaction R00480 (lysC), as in step 1 of reaction sequence 3.
(2) 4-Phospho-L-aspartate <=> L-Aspartate 4-semialdehyde. Reaction R02291 (asd), as in step 2 of reaction sequence 3.
(3) L-Aspartate 4-semialdehyde <=> (2S,4S)-4-Hydroxy-2,3,4,5-tetrahydrodipicolinate. L-Aspartate 4-semialdehyde + Pyruvate <=> (2S,4S)-4-Hydroxy-2,3,4,5-tetrahydrodipicolinate + H2O (R10147, EC 4.3.3.7). Catalysed by 4-hydroxy-tetrahydrodipicolinate synthase: dapA (NCTC3168_01731).
(4) (2S,4S)-4-Hydroxy-2,3,4,5-tetrahydrodipicolinate <=> 2,3,4,5-Tetrahydrodipicolinate. 2,3,4,5-Tetrahydrodipicolinate + NAD+ + H2O <=> (2S,4S)-4-Hydroxy-2,3,4,5-tetrahydrodipicolinate + NADH + H+ (R04198, EC 1.17.1.8). Catalysed by 4-hydroxy-tetrahydrodipicolinate reductase: dapB (NCTC3168_01624). Alternatively: 2,3,4,5-Tetrahydrodipicolinate + NADP+ + H2O <=> (2S,4S)-4-Hydroxy-2,3,4,5-tetrahydrodipicolinate + NADPH + H+ (R04199, EC 1.17.1.8). Catalysed by 4-hydroxy-tetrahydrodipicolinate reductase: dapB.
(5) 2,3,4,5-Tetrahydrodipicolinate <=> LL-2,6-Diaminoheptanedioate. Reaction R07613. No gene is listed for this step.
(6) LL-2,6-Diaminoheptanedioate <=> meso-2,6-Diaminoheptanedioate. Reaction R02735. No gene is listed for this step.
(7) meso-2,6-Diaminoheptanedioate <=> L-Lysine. meso-2,6-Diaminoheptanedioate <=> L-Lysine + CO2 (R00451, EC 4.1.1.20). Catalysed by diaminopimelate decarboxylase: lysA (NCTC3168_01219).

Reaction sequence 9 (genes listed for only part of it)
(1) Phosphoenolpyruvate + D-Erythrose 4-phosphate <=> 2-Dehydro-3-deoxy-D-arabino-heptonate 7-phosphate. Phosphoenolpyruvate + D-Erythrose 4-phosphate + H2O <=> 2-Dehydro-3-deoxy-D-arabino-heptonate 7-phosphate + Orthophosphate (R01826, EC 2.5.1.54). Catalysed by 3-deoxy-7-phosphoheptulonate synthase: aroF (NCTC3168_01140).
(2) 2-Dehydro-3-deoxy-D-arabino-heptonate 7-phosphate <=> 3-Dehydroquinate. 2-Dehydro-3-deoxy-D-arabino-heptonate 7-phosphate <=> 3-Dehydroquinate + Orthophosphate (R03083, EC 4.2.3.4). Catalysed by 3-dehydroquinate synthase: aroB (NCTC3168_01536).
(3) 3-Dehydroquinate <=> 3-Dehydroshikimate. 3-Dehydroquinate <=> 3-Dehydroshikimate + H2O (R03084, EC 4.2.1.10). Catalysed by 3-dehydroquinate dehydratase I: aroD (NCTC3168_01534).
(4) 3-Dehydroshikimate <=> Shikimate. Reaction R02413. No gene is listed for this step.
(5) Shikimate <=> Shikimate 3-phosphate. ATP + Shikimate <=> ADP + Shikimate 3-phosphate (R02412, EC 2.7.1.71). Catalysed by shikimate kinase: aroK (NCTC3168_01541).
(6) Shikimate 3-phosphate <=> 5-O-(1-Carboxyvinyl)-3-phosphoshikimate. Phosphoenolpyruvate + Shikimate 3-phosphate <=> Orthophosphate + 5-O-(1-Carboxyvinyl)-3-phosphoshikimate (R03460, EC 2.5.1.19). Catalysed by 3-phosphoshikimate 1-carboxyvinyltransferase: aroA (NCTC3168_01540).
(7) 5-O-(1-Carboxyvinyl)-3-phosphoshikimate <=> Chorismate. 5-O-(1-Carboxyvinyl)-3-phosphoshikimate <=> Chorismate + Orthophosphate (R01714, EC 4.2.3.5). Catalysed by chorismate synthase: aroC (NCTC3168_01537).

Reaction sequence 10 (genes listed for only part of it)
(1) Acetyl-CoA <=> Acetoacetyl-CoA. Reaction R00238. No gene is listed for this step.
(2) Acetoacetyl-CoA + Acetyl-CoA <=> (S)-3-Hydroxy-3-methylglutaryl-CoA. (S)-3-Hydroxy-3-methylglutaryl-CoA + CoA <=> Acetyl-CoA + H2O + Acetoacetyl-CoA (R01978, EC 2.3.3.10). Catalysed by hydroxymethylglutaryl-CoA synthase: mvaS (NCTC3168_01010).
(3) (S)-3-Hydroxy-3-methylglutaryl-CoA <=> (R)-Mevalonate. Reaction R02082. No gene is listed for this step.
(4) (R)-Mevalonate <=> (R)-5-Phosphomevalonate. ATP + (R)-Mevalonate <=> ADP + (R)-5-Phosphomevalonate (R02245, EC 2.7.1.36). Catalysed by mevalonate kinase: mvaK (NCTC3168_01005).
(5) (R)-5-Phosphomevalonate <=> (R)-5-Diphosphomevalonate. ATP + (R)-5-Phosphomevalonate <=> ADP + (R)-5-Diphosphomevalonate (R03245, EC 2.7.4.2). Catalysed by phosphomevalonate kinase: mvaK1 (NCTC3168_01007).
(6) (R)-5-Diphosphomevalonate <=> Isopentenyl diphosphate. ATP + (R)-5-Diphosphomevalonate <=> ADP + Orthophosphate + Isopentenyl diphosphate + CO2 (R01121, EC 4.1.1.33). Catalysed by diphosphomevalonate decarboxylase: mvaD (NCTC3168_01006).
(7) Isopentenyl diphosphate <=> Dimethylallyl diphosphate (R01123, EC 5.3.3.2). Catalysed by isopentenyl-diphosphate Delta-isomerase: fni (NCTC3168_01008).

Reaction sequence 11 (genes listed for only part of it)
(1) D-Glucose 1-phosphate <=> ADP-glucose. ATP + D-Glucose 1-phosphate <=> Diphosphate + ADP-glucose (R00948, EC 2.7.7.27). Catalysed by glucose-1-phosphate adenylyltransferase: glgD (NCTC3168_00038), glgC (NCTC3168_00039).
(2) ADP-glucose <=> Amylose. ADP-glucose + Amylose <=> ADP + Amylose (R02421, EC 2.4.1.21). Catalysed by starch synthase: glgA (NCTC3168_00037).
(3) Amylose <=> Starch (R02110, EC 2.4.1.18). Catalysed by 1,4-alpha-glucan branching enzyme: glgB (NCTC3168_00040).
(4) Starch <=> Maltodextrin. Reaction R11261. No gene is listed for this step.
(5) Maltodextrin <=> 1-alpha-D-[(1->4)-alpha-D-Glucosyl](n-1)-alpha-D-glucopyranoside. Reaction R01824. No gene is listed for this step.
(6) 1-alpha-D-[(1->4)-alpha-D-Glucosyl](n-1)-alpha-D-glucopyranoside <=> alpha,alpha-Trehalose. Reaction R11256. No gene is listed for this step.

Reaction sequence 12 (genes listed for only part of it)
(1) Ammonia <=> L-Glutamine. ATP + L-Glutamate + Ammonia <=> ADP + Orthophosphate + L-Glutamine (R00253, EC 6.3.1.2). Catalysed by glutamine synthetase: glnA (NCTC3168_00983).
(2) L-Glutamine <=> Carbamoyl phosphate. 2 ATP + L-Glutamine + HCO3- + H2O <=> 2 ADP + Orthophosphate + L-Glutamate + Carbamoyl phosphate (R00575, EC 6.3.5.5). Catalysed by carbamoyl-phosphate synthase large subunit: carB2 (NCTC3168_01602); carbamoyl-phosphate synthase small subunit: carA (NCTC3168_01601).
(3) Carbamoyl phosphate <=> L-Citrulline. Carbamoyl phosphate + L-Ornithine <=> Orthophosphate + L-Citrulline (R01398, EC 2.1.3.3). Catalysed by ornithine carbamoyltransferase: arcB (NCTC3168_00063).
(4) L-Citrulline <=> N-(L-Arginino)succinate. Reaction R01954. No gene is listed for this step.
(5) N-(L-Arginino)succinate <=> L-Arginine. Reaction R01086. No gene is listed for this step.
(6) L-Arginine <=> CO2 + Ammonia. Reaction R13308. No gene is listed for this step.

Reaction sequence 13 (genes listed for only part of it)
(1) Chorismate <=> Prephenate (R01715, EC 5.4.99.5). Catalysed by chorismate mutase: aroH (NCTC3168_01817).
(2) Prephenate <=> Phenylpyruvate. Prephenate <=> Phenylpyruvate + H2O + CO2 (R01373, EC 4.2.1.51). Catalysed by prephenate dehydratase: pheA (NCTC3168_01542).
(3) Phenylpyruvate <=> L-Phenylalanine. Reaction R00694. No gene is listed for this step.

Further reactions
- (S)-3-Hydroxy-3-methylglutaryl-CoA <=> (R)-Mevalonate. (R)-Mevalonate + CoA + 2 NAD+ <=> (S)-3-Hydroxy-3-methylglutaryl-CoA + 2 NADH + 2 H+ (R02081, EC 1.1.1.88). Catalysed by hydroxymethylglutaryl-CoA reductase: mvaA (NCTC3168_01009).
- 2-Phosphoglycolate <=> Glycolate. 2-Phosphoglycolate + H2O <=> Glycolate + Orthophosphate (R01334, EC 3.1.3.18). Catalysed by phosphoglycolate phosphatase: gph_1 (NCTC3168_00796).
- Glycine <=> L-Serine. 5,10-Methylenetetrahydrofolate + Glycine + H2O <=> Tetrahydrofolate + L-Serine (R00945, EC 2.1.2.1). Catalysed by glycine hydroxymethyltransferase: glyA (NCTC3168_01676).
- Glycine <=> Ammonia. Glycine + Tetrahydrofolate + NAD+ <=> 5,10-Methylenetetrahydrofolate + Ammonia + CO2 + NADH + H+ (R01221, EC 1.4.1.27). Catalysed by dihydrolipoyl dehydrogenase: acoL (NCTC3168_01715).
- 5-Amino-6-(5'-phospho-D-ribitylamino)uracil <=> 5-Amino-6-(1-D-ribitylamino)uracil. 5-Amino-6-(5'-phospho-D-ribitylamino)uracil + H2O <=> 5-Amino-6-(1-D-ribitylamino)uracil + Orthophosphate (R07280, EC 3.1.3.104). Catalysed by 5-amino-6-(5-phospho-D-ribitylamino)uracil phosphatase: yidA_1 (NCTC3168_00310).
- Riboflavin <=> FMN. ATP + Riboflavin <=> ADP + FMN (R00549, EC 2.7.1.26). Catalysed by riboflavin kinase / FMN adenylyltransferase: ribF (NCTC3168_01951).
- FMN <=> FAD. ATP + FMN <=> Diphosphate + FAD (R00161, EC 2.7.7.2). Catalysed by riboflavin kinase / FMN adenylyltransferase: ribF.
- D-Fructose 6-phosphate <=> D-Mannose 6-phosphate. D-Mannose 6-phosphate <=> D-Fructose 6-phosphate (R00772, EC 5.3.1.8). Catalysed by mannose-6-phosphate isomerase: manA (NCTC3168_01138).
- Anthraniloyl-CoA <=> 2-Methylquinolin-4-ol. Anthraniloyl-CoA + 2 Malonyl-CoA <=> 2-Methylquinolin-4-ol + 3 CO2 + 3 CoA (R12049, EC 2.3.1.-). Catalysed by acyl carrier protein: acpP (NCTC3168_00327), acp (NCTC3168_00727).
- Indoleglycerol phosphate <=> Indole. Indoleglycerol phosphate <=> Indole + D-Glyceraldehyde 3-phosphate (R02340, EC 4.2.1.20). Catalysed by tryptophan synthase alpha chain: trpA; tryptophan synthase beta chain: trpB_1, trpB_2.
- L-Methionine <=> S-Adenosyl-L-methionine. Orthophosphate + Diphosphate + S-Adenosyl-L-methionine <=> ATP + L-Methionine + H2O (R00177, EC 2.5.1.6). Catalysed by S-adenosylmethionine synthetase: metK (NCTC3168_01516).
- L-Arogenate <=> L-Phenylalanine. L-Arogenate <=> L-Phenylalanine + H2O + CO2 (R00691, EC 4.2.1.51). Catalysed by prephenate dehydratase: pheA.
- L-Glutamate + L-Cysteine => gamma-L-Glutamyl-L-cysteine. ATP + L-Glutamate + L-Cysteine <=> ADP + Orthophosphate + gamma-L-Glutamyl-L-cysteine (R00894, EC 6.3.2.2). Catalysed by glutamate---cysteine ligase: gshAB (NCTC3168_00901).
- trans,trans-Farnesyl diphosphate <=> di-trans,poly-cis-Undecaprenyl diphosphate. trans,trans-Farnesyl diphosphate + 8 Isopentenyl diphosphate <=> di-trans,poly-cis-Undecaprenyl diphosphate + 8 Diphosphate (R06447, EC 2.5.1.31). Catalysed by undecaprenyl diphosphate synthase: uppS (NCTC3168_00423).
- Acyl-carrier protein + Malonyl-CoA <=> Malonyl-[acyl-carrier protein]. Malonyl-CoA + Acyl-carrier protein <=> CoA + Malonyl-[acyl-carrier protein] (R01626, EC 2.3.1.39). Catalysed by [acyl-carrier-protein] S-malonyltransferase: fabD (NCTC3168_00325).
- Acetyl-CoA <=> Malonyl-CoA. ATP + Acetyl-CoA + HCO3- <=> ADP + Orthophosphate + Malonyl-CoA (R00742, EC 6.4.1.2). Catalysed by acetyl-CoA carboxylase, biotin carboxylase subunit: accC (NCTC3168_00320); acetyl-CoA carboxylase carboxyl transferase subunit alpha: accA (NCTC3168_00318); acetyl-CoA carboxylase carboxyl transferase subunit beta: accD (NCTC3168_00319); acetyl-CoA carboxylase biotin carboxyl carrier protein: accB (NCTC3168_00322).
- Malonyl-CoA <=> Dodecanoyl-[acyl-carrier protein]. Malonyl-CoA + Acetyl-CoA <=> Dodecanoyl-[acyl-carrier protein] (R11671). Catalysed by 3-oxoacyl-[acyl-carrier protein] reductase: cpnA (NCTC3168_00134), fabG (NCTC3168_00324); [acyl-carrier-protein] S-malonyltransferase: fabD.
- Pyruvate <=> Phosphoenolpyruvate. ATP + Pyruvate <=> ADP + Phosphoenolpyruvate (R00200, EC 2.7.1.40). Catalysed by pyruvate kinase: pyk (NCTC3168_01962).
- Pyruvate <=> Acetyl-CoA. Pyruvate + CoA + NAD+ <=> Acetyl-CoA + CO2 + NADH + H+ (R00209, EC 1.2.1.104). Catalysed by pyruvate dehydrogenase E1 component subunit alpha: acoA (NCTC3168_01718); pyruvate dehydrogenase E1 component subunit beta: acoB (NCTC3168_01717); dihydrolipoyl dehydrogenase: acoL; pyruvate dehydrogenase E2 component (dihydrolipoyllysine-residue acetyltransferase): acoC (NCTC3168_01716).
- Dimethylallyl diphosphate <=> tRNA containing 6-isopentenyladenosine. Dimethylallyl diphosphate + tRNA adenine <=> Diphosphate + tRNA containing 6-isopentenyladenosine (R01122, EC 2.5.1.75). Catalysed by tRNA dimethylallyltransferase: miaA (NCTC3168_01899).
- Menaquinone <=> Menaquinol. Menaquinone + H+ + NADH <=> Menaquinol + NAD+ (R02964, EC 1.6.5.2). Catalysed by NAD(P)H dehydrogenase (quinone): NCTC3168_01591.
- Phylloquinol <=> Phylloquinone. Phylloquinone + NADH + H+ <=> Phylloquinol + NAD+ (R03816, EC 1.6.5.2). Catalysed by NAD(P)H dehydrogenase (quinone): NCTC3168_01591.
- (S)-2-Acetolactate <=> (R)-Acetoin. (S)-2-Acetolactate <=> (R)-Acetoin + CO2 (R02948, EC 4.1.1.5). Catalysed by acetolactate decarboxylase: aldB (NCTC3168_01395).
- Diacetyl <=> (S)-Acetoin. Diacetyl + NADH + H+ <=> (S)-Acetoin + NAD+ (R09078, EC 1.1.1.304). Catalysed by meso-butanediol dehydrogenase / (S,S)-butanediol dehydrogenase / diacetyl reductase: butA (NCTC3168_01570).

The pathway described above: Biosynthesis of secondary metabolites - Streptococcus australis
KEGG pathway saup01110
Class: Pathway map
